# Triacylglycerol Degradation TG(22:0/18:2(9Z,12Z)/18:2(9Z,12Z)) (SMP0013959, PW014823)

Organism: Arabidopsis thaliana
Category: Metabolite Pathway / Metabolic

## Description
In higher plants, the primary seed storage reserve is triacylglycerol rather than carbohydrates. Thus, triacylglycerol degradation is an important pathway from which plants obtain energy for growth. First, triacylglycerol lipase, an enzyme localized to the oil body (storage vacuole) membrane, catalyzes the conversion of a triglyceride into a 1,2-diglyceride. Second, the predicted enzyme diglyceride lipase (coloured orange in the image) is theorized to catalyze the conversion of a 1,2-diglyceride iinto a 2-acylglycerol. Third, a 2-acylglycerol is spontaneously converted into a 1-monoglyceride. Fourth, acylhydrolase catalyzes the conversion of a 1-monoglyceride into glycerol. Fifth, glycerol kinase catalyzes the conversion of glycerol into glycerol 3-phosphate. Sixth, glycerol-3-phosphate dehydrogenase (coloured dark green in the image), localized to the mitochondrial inner membrane, catalyzes the conversion of glycerol 3-phosphate into glycerone phosphate.

## Steps
1. TG(22:0/18:2(9Z,12Z)/18:2(9Z,12Z)) + Water => Linoleic acid + Hydrogen Ion + DG(22:0/18:2(9Z,12Z)/0:0); catalyst: triacylglycerol lipase (SDP1); EC 3.1.1.3
2. Water + DG(22:0/18:2(9Z,12Z)/0:0) => Hydrogen Ion + MG(0:0/18:2(9Z,12Z)/0:0) + Behenic acid; catalyst: diglyceride lipase (?); EC 3.1.1.34/3.1.1.79
3. MG(0:0/18:2(9Z,12Z)/0:0) => MG(18:2(9Z,12Z)/0:0/0:0); spontaneous
4. Water + MG(18:2(9Z,12Z)/0:0/0:0) => Glycerol + Linoleic acid + Hydrogen Ion; catalyst: acylhydrolase (DSEL); EC 3.1.1.23
5. Glycerol + Adenosine triphosphate <=> Adenosine diphosphate + Hydrogen Ion + Glycerol 3-phosphate; catalyst: glycerol kinase (NHO1); EC 2.7.1.30
6. Transport: Glycerol 3-phosphate [Cytosol] => Glycerol 3-phosphate [Mitochondrial Inner Membrane]; transporter: glycerol 3-phosphate transporter (?)
7. Glycerol 3-phosphate + an electron-transfer quinone => Glycerone phosphate + electron-transfer quinol; catalyst: glycerol-3-phosphate dehydrogenase (SDP6); EC 1.1.5.3

## Linked pathways
diacylglycerol and triacylglycerol biosynthesis via TG(22:0/18:2(9Z,12Z)/18:2(9Z,12Z))

## Proteins
glycerol kinase (NHO1, Q9M8L4); acylhydrolase (DSEL, O49523); glycerol 3-phosphate transporter (?, Z0Z000); glycerol-3-phosphate dehydrogenase (SDP6, Q9SS48); diglyceride lipase (?, Z0Z000); triacylglycerol lipase (SDP1, Q9LZA6)

## Metabolites
Adenosine diphosphate; Adenosine triphosphate; Behenic acid; DG(22:0/18:2(9Z,12Z)/0:0); Glycerol; Glycerol 3-phosphate; Glycerone phosphate; Hydrogen Ion; Linoleic acid; MG(0:0/18:2(9Z,12Z)/0:0); MG(18:2(9Z,12Z)/0:0/0:0); TG(22:0/18:2(9Z,12Z)/18:2(9Z,12Z)); Water; an electron-transfer quinone; electron-transfer quinol

## References
PMID 22303259, PMID 21477884, PMID 14756771, PMID 12586344, PMID 11130712, PMID 27862469, PMID 11130713